Reactions with no subsystem in Legionella pneumophila (strain Lens)
Subsystem of Path2Models BMID000000140486, a genome-scale metabolic model of Legionella pneumophila (strain Lens). It holds 19 reactions and 28 genes.

reaction | equation | compartment | EC | gene rule | PMID
succinate:acceptor oxidoreductase | AH2 + fumarate(2-) <-> succinate(2-) + an oxidized electron acceptor | intracellular | 1.3.99.1 | lpl0574 or lpl0575 or lpl0576 or lpl0577 | -
O3-acetyl-L-serine:thiosulfate 2-amino-2-carboxyethyltransferase (reducing, L-cysteine-forming) | H(+) + thioredoxin + trioxidosulfanidosulfate(1-) + O-acetyl-L-serine zwitterion <-> thioredoxin disulfide + acetate + L-cysteine zwitterion + HSO(3)(-) | intracellular | 2.5.1.47, 2.5.1.49, 4.2.99.8 | lpl2880 | -
citrate oxaloacetate-lyase (forming acetate from the pro-S carboxymethyl group of citrate) | citrate <-> acetate + oxaloacetate | intracellular | 4.1.3.6 | lpl1366 | -
2-Propyn-1-al:NAD+ oxidoreductase | H2O + prop-2-ynal + NAD(+) <-> 2 H(+) + NADH(2-) + propynoate | intracellular | 1.2.1.3 | lpl1304 | -
pyruvate:NAD+ 2-oxidoreductase (CoA-acetylating) | CoA + pyruvate + NAD(+) <-> NADH(2-) + CO(2) + acetyl-CoA(4-) | intracellular | 1.2.1.-, 1.2.1.51, 1.2.4.1, 1.8.1.4, 2.3.1.12 | lpl1466 or lpl1467 or lpl1468 or lpl1522 or lpl1523 or lpl1524 | -
Acetyl-CoA:carbon-dioxide ligase (ADP-forming) | acetyl-CoA(4-) + Carboxybiotin-carboxyl-carrier protein <-> malonyl-CoA(5-) + Holo-[carboxylase] | intracellular | 6.4.1.2 | lpl0504 or lpl0505 or lpl0824 or lpl1294 | -
biotin-carboxyl-carrier-protein:carbon-dioxide ligase (ADP-forming) | ATP + bicarbonate + Holo-[carboxylase] <-> Carboxybiotin-carboxyl-carrier protein + ADP + phosphate | intracellular | 6.3.4.14 | lpl0504 or lpl0505 or lpl0824 or lpl1294 | -
3-methyl-2-oxobutanoate:[dihydrolipoyllysine-residue (2-methylpropanoyl)transferase] lipoyllysine 2-oxidoreductase (decarboxylating, acceptor-2-methylpropanoylating) | H(+) + 3-methyl-2-oxobutanoate + Enzyme N6-(lipoyl)lysine <-> CO(2) + [Dihydrolipoyllysine-residue (2-methylpropanoyl)transferase] S-(2-methylpropanoyl)dihydrolipoyllysine | intracellular | 1.2.4.4 | lpl2503 | -
(S)-3-Methyl-2-oxopentanoate:[dihydrolipoyllysine-residue (2-methylpropanoyl)transferase] lipoyllysine 2-oxidoreductase (decarboxylating, acceptor-2-methylpropanoylating) | H(+) + (S)-3-methyl-2-oxovalerate + Enzyme N6-(lipoyl)lysine <-> CO(2) + [Dihydrolipoyllysine-residue (2-methylpropanoyl)transferase] S-(2-methylbutanoyl)dihydrolipoyllysine | intracellular | 1.2.4.4 | lpl2503 | -
4-methyl-2-oxopentanoate:[dihydrolipoyllysine-residue (2-methylpropanoyl)transferase] lipoyllysine 2-oxidoreductase (decarboxylating, acceptor-2-methylpropanoylating) | H(+) + 4-methyl-2-oxopentanoate + Enzyme N6-(lipoyl)lysine <-> CO(2) + [Dihydrolipoyllysine-residue (2-methylpropanoyl)transferase] S-(3-methylbutanoyl)dihydrolipoyllysine | intracellular | 1.2.4.4 | lpl2503 | -
2-Oxoglutarate dehydrogenase complex | CoA + 2-oxoglutarate + NAD(+) <-> NADH(2-) + CO(2) + succinyl-CoA(5-) | intracellular | 1.2.1.52, 1.2.4.2, 1.8.1.4, 2.3.1.61 | lpl0578 or lpl0579 or lpl0976 or lpl0977 or lpl1524 | -
2-oxoglutarate:[dihydrolipoyllysine-residue succinyltransferase]-lipoyllysine 2-oxidoreductase (decarboxylating, acceptor-succinylating) | 2 H(+) + 2-oxoglutarate + Enzyme N6-(lipoyl)lysine <-> CO(2) + [Dihydrolipoyllysine-residue succinyltransferase] S-succinyldihydrolipoyllysine | intracellular | 1.2.4.2 | lpl0578 or lpl0579 or lpl0976 or lpl0977 or lpl1524 | -
R09094 | H(+) + formate <-> CO(2) + H2 | intracellular | - | lpl0335 | -
methanol:hydrogen-peroxide oxidoreductase | 2 H2O + formaldehyde <-> methanol + hydrogen peroxide | intracellular | 1.11.1.21, 1.11.1.6, 1.11.1.7 | lpl0250 or lpl2313 | -
Cystathionine L-homocysteine-lyase (deaminating) | H2O + cystathionine <-> homocysteine zwitterion + NH4(+) + pyruvate | intracellular | 4.4.1.8 | lpl0921 | -
citrate hydroxymutase | isocitrate(3-) <-> citrate | intracellular | 4.2.1.3 | lpl1653 | -
BIOMASS_REACTION | glycine + L-tyrosine zwitterion + L-aspartate(1-) + L-lysinium(1+) + L-threonine zwitterion + L-isoleucine zwitterion + L-leucine zwitterion + L-valine zwitterion + L-argininium(1+) + L-asparagine zwitterion + glutamate(1-) + L-glutamine zwitterion + L-proline + L-histidine zwitterion + L-alanine zwitterion + L-serine + L-cysteine zwitterion + L-methionine zwitterion + L-phenylalanine + L-tryptophan zwitterion + AMP + GMP(3-) + CMP + UMP(2-) + dAMP + dGMP(2-) + dCMP(2-) + dTMP + glycogen + ATP -> ADP + phosphate + biomass | biomass | - | - | -
R07465 | 2-iminoacetate + C15815 + L-tyrosine zwitterion <-> 4-methyl-5-(2-phosphonatooxyethyl)thiazole(2-) | intracellular | - | lpl1458 | -
R07464 | 4-methyl-5-(2-phosphonatooxyethyl)thiazole(2-) <-> C15815 + 1-deoxy-D-xylulose 5-phosphate(2-) + L-tyrosine zwitterion | intracellular | - | lpl1458 | -

Genes: lpl0574, lpl0575, lpl0576, lpl0577, lpl0504, lpl0505, lpl0824, lpl1294, lpl2880, lpl1304, lpl0250, lpl2313, lpl1458, lpl0921, lpl2503, lpl1653, lpl1466, lpl1467, lpl1468, lpl1522, lpl1523, lpl1524, lpl0578, lpl0579, lpl0976, lpl0977, lpl1366, lpl0335